Path2Models BMID000000141542: Dioxin degradation
Organism: Brucella suis (strain ATCC 23445 / NCTC 10510)
12 reactions and 9 genes.
The model assigns no subsystems; reactions are grouped by the KEGG pathway of their KEGG reaction, so a group may be only a fragment of its pathway. Arrows are two-way because the pipeline did not curate directions.

reaction | equation | compartment | EC | gene rule | PMID
Biphenyl-2,3-diol:oxygen 1,2-oxidoreductase (decyclizing) | H(+) + 2,6-Dioxo-6-phenylhexa-3-enoate <=> biphenyl-2,3-diol + dioxygen | intracellular | 1.13.11.39 | MetaCyc_GJIC_878_MONOMER | -
cis-3-phenylcyclohexa-3,5-diene-1,2-diol:NAD+ oxidoreductase | H(+) + NADH(2-) + biphenyl-2,3-diol <=> (1S,2R)-3-phenylcyclohexa-3,5-diene-1,2-diol + NAD(+) | intracellular | 1.3.1.56 | MetaCyc_GJIC_741_MONOMER | -
biphenyl,NADH2:oxygen oxidoreductase (2,3-hydroxylating) | H(+) + NADH(2-) + biphenyl + dioxygen <=> (1S,2R)-3-phenylcyclohexa-3,5-diene-1,2-diol + NAD(+) | intracellular | 1.14.12.18 | BSUIS_B0721 or MetaCyc_GJIC_1504_MONOMER | -
biphenyl,NADH:oxygen oxidoreductase (2,3-hydroxylating) | H(+) + biphenyl + dioxygen + NADPH <=> (1S,2R)-3-phenylcyclohexa-3,5-diene-1,2-diol + NADP(+) | intracellular | 1.14.12.18 | BSUIS_B0721 | -
R05262 | H(+) + dioxygen + NADPH + 4-chlorobiphenyl <=> NADP(+) + (1S,2R)-3-(4-chlorophenyl)cyclohexa-3,5-diene-1,2-diol | intracellular | 1.14.12.18 | BSUIS_B0721 | -
biphenyl,NADH:oxygen oxidoreductase (2,3-hydroxylating) | H(+) + NADH(2-) + dioxygen + 4-chlorobiphenyl <=> (1S,2R)-3-(4-chlorophenyl)cyclohexa-3,5-diene-1,2-diol + NAD(+) | intracellular | 1.14.12.18 | BSUIS_B0721 | -
salicylate,NADH:oxygen oxidoreductase (1-hydroxylating, decarboxylating) | 2 H(+) + NADH(2-) + salicylate + dioxygen <=> CO(2) + catechol + H2O + NAD(+) | intracellular | 1.14.13.1 | BSUIS_A0781 or MetaCyc_GJIC_773_MONOMER | -
4-Oxalocrotonate carboxy-lyase | H(+) + (3E)-2-oxohex-3-enedioate <=> CO(2) + 2-Hydroxy-2,4-pentadienoate | intracellular | 4.1.1.77 | MetaCyc_GJIC_3391_MONOMER | -
2-hydroxy-6-oxo-(2'-aminophenyl)-hexa-2,4-dienoate benzoylhydrolase | H2O + 2-Hydroxy-6-oxo-(2'-aminophenyl)-hexa-2,4-dienoate <=> H(+) + anthranilate + 2-Hydroxy-2,4-pentadienoate | intracellular | 3.7.1.-, 3.7.1.13 | - | -
acetaldehyde:NAD+ oxidoreductase (CoA-acetylating) | H(+) + NADH(2-) + acetyl-CoA(4-) <=> CoA + acetaldehyde + NAD(+) | intracellular | 1.2.1.10 | MetaCyc_GJIC_208_MONOMER or MetaCyc_GJIC_1877_MONOMER | -
9H-carbazole,NADPH:oxygen oxidoreductase (2,3-hydroxylating) | H(+) + 9H-carbazole + dioxygen + NADPH <=> 2'-aminobiphenyl-2,3-diol + NADP(+) | intracellular | 1.14.12.22 | - | -
R05415 | H(+) + 2-Hydroxy-6-oxo-(2'-aminophenyl)-hexa-2,4-dienoate <=> 2'-aminobiphenyl-2,3-diol + dioxygen | intracellular | 1.13.11.-, 1.13.11.39 | MetaCyc_GJIC_878_MONOMER | -

Genes: BSUIS_B0721, MetaCyc_GJIC_1504_MONOMER, BSUIS_A0781, MetaCyc_GJIC_773_MONOMER, MetaCyc_GJIC_878_MONOMER, MetaCyc_GJIC_741_MONOMER, MetaCyc_GJIC_3391_MONOMER, MetaCyc_GJIC_208_MONOMER, MetaCyc_GJIC_1877_MONOMER